Plant polysaccharide degradation in Escherichia coli DEC15A
Subsystem of AGORA2 Escherichia coli DEC15A, a genome-scale metabolic model of Escherichia coli DEC15A, version 2.01. It holds 6 reactions and 8 genes.

1. UDP-apiose:apigenin 7-O-beta-D-glucoside 2-O-beta-D-apiofuranosyltransferase
   Apigenin 7-O-beta-D-glucoside + UDP-apiose ⇌ Apigenin 7-O-[beta-D-apiosyl-(1->2)-beta-D-glucoside] + H+ + UDP  (cytosol)
   Genes: BC78_RS21855

2. ATP:L-arabinose 1-phosphotransferase
   L-arabinose + ATP ⇌ ADP + beta-L-Arabinose 1-phosphate  (cytosol)
   Genes: BC78_RS04405 or WP_000144049.1

3. a-galactosidase (melibiose), EC 3.2.1.22
   H2O + Melibiose → D-Galactose + D-glucose  (cytosol)
   Genes: BC78_RS01310

4. a-galactosidase (stachyose), EC 3.2.1.22
   H2O + Stachyose ⇌ D-Galactose + Raffinose  (cytosol)
   Genes: BC78_RS01310

5. Raffinose galactohydrolase, EC 3.2.1.22
   H2O + Raffinose → D-Galactose + Sucrose  (cytosol)
   Genes: BC78_RS01310

6. sucrose hydrolyzing enzyme, EC 3.2.1.26
   H2O + Sucrose → D-Fructose + D-glucose  (cytosol)
   Genes: BC78_RS13390 or WP_000281531.1 or WP_000648992.1 or BC78_RS20410

Genes: BC78_RS21855, BC78_RS04405, WP_000144049.1, BC78_RS01310, BC78_RS13390, WP_000281531.1, WP_000648992.1, BC78_RS20410